AGORA2 Escherichia coli KTE155: Methane metabolism
Organism: Escherichia coli KTE155
5 reactions and 6 genes.

1. 6-phospho-3-hexuloisomerase (6P3HXI), EC 5.3.1.27
   D-arabino-6-Phospho-hex-3-ulose <-> D-Fructose 6-phosphate  (cytosol)
   Genes: WP_001149591.1 or A319_RS02225

2. alpha,beta-Dihydroxyethyl-TPP:formaldehyde glycolaldehydetransferase (FALDGAT)
   alpha,beta-Dihydroxyethyl-ThDP + formaldehyde <-> glycerone + H+ + Thiamine diphosphate  (cytosol)
   Genes: WP_000006797.1

3. D-Xylulose-5-phosphate:formaldehyde glycolaldehydetransferase (X5PGAT)
   formaldehyde + D-xylulose 5-phosphate(2-) <-> glycerone + Glyceraldehyde 3-phosphate  (cytosol)
   Genes: WP_000006797.1

4. formaldehyde dehydrogenase (FALDH2), EC 1.1.1, 1.1.1.284
   hydroxymethylglutathione + NAD+ <-> S-formylglutathionate(1-) + H+ + NADH  (cytosol)
   Genes: A319_RS17765 or WP_000842100.1

5. S-(hydroxymethyl)glutathione:NADP+ oxidoreductase (SHMGTyOX), EC 1.1.1.284
   S-(hydroxymethyl)glutathione(1-) + NADP+ <-> S-formylglutathionate(1-) + H+ + NADPH  (cytosol)
   Genes: WP_000646173.1 or (WP_000842100.1 or A319_RS17765)